AGORA2 Yersinia enterocolitica subsp palearctica YE 149: Tryptophan metabolism
Organism: Yersinia enterocolitica subsp palearctica YE 149
17 reactions and 23 genes.

reaction | equation | compartment | EC | gene rule | PMID
5-Hydroxy-L-Tryptophan Decarboxy-Lyase | 5-hydroxy-L-tryptophan + H+ => CO2 + Serotonin | cytosol | 4.1.1.28 | WP_005163850.1 or YE149_RS07705 | -
5-Hydroxyindoleacetaldehyde:Oxygen Oxidoreductase | (5-hydroxyindol-3-yl)acetaldehyde + H2O + O2 => 5-Hydroxyindoleacetate + Hydrogen peroxide + H+ | cytosol | 1.2.3.1 | WP_005164659.1 | -
5-Hydroxykynurenamine Decarboxy-Lyase | 5-hydroxykynurenine + H+ => 5-Hydroxykynurenamine + CO2 | cytosol | 4.1.1.28 | YE149_RS07705 or WP_005163850.1 | -
Acetyl Coenzyme A C-Acetyltransferase | 2 Acetyl-CoA <=> Acetoacetyl-CoA + CoA | cytosol | 2.3.1.9 | (YE149_RS19730 or YE149_RS04595) or (YE149_RS04595 or YE149_RS19730) | -
anthranilate synthase | chorismate + L-glutamine => anthranilate + L-glutamate + H+ + Pyruvate | cytosol | 4.1.3.27 | 1329365.3.1091_1.peg or 1329365.3.1092_2.peg | -
anthranilate phosphoribosyltransferase | anthranilate + 5-Phospho-alpha-D-ribose 1-diphosphate => Diphosphate + N-(5-Phospho-D-ribosyl)anthranilate | cytosol | 2.4.2.18 | 1329365.3.1093_5.peg | -
phosphoribosylanthranilate isomerase | N-(5-Phospho-D-ribosyl)anthranilate <=> 1-(2-Carboxyphenylamino)-1-deoxy-D-ribulose 5-phosphate | cytosol | 5.3.1.24 | 1329365.3.1094_9_6.peg | -
indole-3-glycerol-phosphate synthase | 1-(2-Carboxyphenylamino)-1-deoxy-D-ribulose 5-phosphate + H+ => C-(3-Indolyl)-glycerol 3-phosphate + CO2 + H2O | cytosol | 4.1.1.48 | 1329365.3.1094_9_6.peg | -
tryptophan synthase (indoleglycerol phosphate) | C-(3-Indolyl)-glycerol 3-phosphate + L-serine => Glyceraldehyde 3-phosphate + H2O + L-tryptophan | cytosol | 4.2.1.20 | 1329365.3.1095_11.peg or 1329365.3.1096_10.peg | -
(1S,2R)-1-C-(indol-3-yl)glycerol 3-phosphate | C-(3-Indolyl)-glycerol 3-phosphate <=> Glyceraldehyde 3-phosphate + Indole | cytosol | 4.2.1.20 | (YE149_RS15490 and YE149_RS15495) or (YE149_RS04615 or WP_005178112.1) | -
tryptophan synthase (indole) | Indole + L-serine => H2O + L-tryptophan | cytosol | 4.2.1.122, 4.2.1.20 | (YE149_RS15495 and YE149_RS15490) or (YE149_RS04615 or WP_005178112.1) | -
L-Tryptophan Decarboxy-Lyase | H+ + L-tryptophan => CO2 + Tryptamine | cytosol | 4.1.1.28 | WP_005163850.1 or YE149_RS07705 | -
anthranilate synthase 2 | chorismate + Ammonium => anthranilate + H2O + H+ + Pyruvate | cytosol | 4.1.3.27 | YE149_RS15515 and YE149_RS15510 | -
5-(2-Formylethyl)-4,6-dihydroxypicolinate: NADP+ Oxidoreductase | 5-(beta-Formylethyl)-4,6-dihydroxypicolinate + H2O + NADP+ <=> 5-(beta-Carboxyethyl)-4,6-dihydroxypicolinate + 2 H+ + NADPH | cytosol | - | WP_005178403.1 or YE149_RS06000 or WP_005158505.1 | -
5-(2-Formylethyl)-4,6-dihydroxypicolinate: NAD+ Oxidoreductase | 5-(beta-Formylethyl)-4,6-dihydroxypicolinate + H2O + NAD+ <=> 5-(beta-Carboxyethyl)-4,6-dihydroxypicolinate + 2 H+ + NADH | cytosol | - | WP_005158505.1 or YE149_RS06000 or WP_005178403.1 | -
Catalase | 2 3-hydroxyanthranilate + 4 O2 => Cinnavalininate + 2 Hydrogen peroxide + 4 H+ + 2 superoxide | cytosol | 1.11.1.6 | YE149_RS19260 or WP_020282999.1 | -
Picolinic Acid Decarboxylase | cis,cis-2-amino-3-(3-oxoprop-1-enyl)but-2-enedioate + H+ => 2-aminomuconate 6-semialdehyde(1-) + CO2 | cytosol | 4.1.1.45 | WP_005159660.1 | -

Genes: WP_005163850.1, YE149_RS07705, WP_005164659.1, YE149_RS19730, YE149_RS04595, 1329365.3.1093_5.peg, 1329365.3.1091_1.peg, 1329365.3.1092_2.peg, YE149_RS15515, YE149_RS15510, WP_005178403.1, YE149_RS06000, WP_005158505.1, YE149_RS19260, WP_020282999.1, 1329365.3.1094_9_6.peg, WP_005159660.1, 1329365.3.1095_11.peg, 1329365.3.1096_10.peg, YE149_RS15495, YE149_RS15490, YE149_RS04615, WP_005178112.1